Cardiolipin Biosynthesis CL(i-13:0/14:0/i-14:0/18:2(9Z,11Z)) (SMP0310639, PW316296)

Organism: Mus musculus
Category: Metabolite Pathway / Metabolic
Propagated by homology from PW233244

Description:
Cardiolipin (CL) is an important component of the inner mitochondrial membrane where it constitutes about 20% of the total lipid composition. It is essential for the optimal function of numerous enzymes that are involved in mitochondrial energy metabolism (Wikipedia). Cardiolipin biosynthesis occurs mainly in the mitochondria, but there also exists an alternative synthesis route for CDP-diacylglycerol that takes place in the endoplasmic reticulum. This second route may supplement this pathway. All membrane-localized enzymes are coloured dark green in the image. First, dihydroxyacetone phosphate (or glycerone phosphate) from glycolysis is used by the cytosolic enzyme glycerol-3-phosphate dehydrogenase [NAD(+)] to synthesize sn-glycerol 3-phosphate. Second, the mitochondrial outer membrane enzyme glycerol-3-phosphate acyltransferase esterifies an acyl-group to the sn-1 position of sn-glycerol 3-phosphate to form 1-acyl-sn-glycerol 3-phosphate (lysophosphatidic acid or LPA). Third, the enzyme 1-acyl-sn-glycerol-3-phosphate acyltransferase converts LPA into phosphatidic acid (PA or 1,2-diacyl-sn-glycerol 3-phosphate) by esterifying an acyl-group to the sn-2 position of the glycerol backbone. PA is then transferred to the inner mitochondrial membrane to continue cardiolipin synthesis. Fourth, magnesium-dependent phosphatidate cytidylyltransferase catalyzes the conversion of PA into CDP-diacylglycerol. Fifth, CDP-diacylglycerol--glycerol-3-phosphate 3-phosphatidyltransferase synthesizes phosphatidylglycerophosphate (PGP). Sixth, phosphatidylglycerophosphatase and protein-tyrosine phosphatase dephosphorylates PGP to form phosphatidylglycerol (PG). Last, cardiolipin synthase catalyzes the synthesis of cardiolipin by transferring a phosphatidyl group from a second CDP-diacylglycerol to PG. It requires a divalent metal cation cofactor.

Proteins:
Glycerol-3-phosphate dehydrogenase [NAD(+)], cytoplasmic (Gpd1, P13707); Glycerol-3-phosphate dehydrogenase [NAD(+)], cytoplasmic (Gpd1, Q5DTS5); 1-Acyl-sn-glycerol-3-phosphate acyltransferase epsilon (Agpat5, Q9D1E8); 1-acyl-sn-glycerol-3-phosphate acyltransferase epsilon (Agpat5, Q8CGN6); Phosphatidate cytidylyltransferase 2 (Cds2, Q99L43); Phosphatidate cytidylyltransferase 2 (Cds2, Q6NSU1); CDP-diacylglycerol--glycerol-3-phosphate 3-phosphatidyltransferase, mitochondrial (Pgs1, Q8BHF7); CDP-diacylglycerol--glycerol-3-phosphate 3-phosphatidyltransferase, mitochondrial (Pgs1, Q8R4R7); Phosphatidylglycerophosphatase and protein-tyrosine phosphatase 1 (Ptpmt1, Q66GT5); Phosphatidylglycerophosphatase and protein-tyrosine phosphatase 1 (Ptpmt1, Q9D622); Glycerol-3-phosphate acyltransferase; Cardiolipin synthase

Genes in the diagram:
Gpam, Crls1

Metabolites:
CDP-DG(i-14:0/18:2(9Z,11Z)); Coenzyme A; Cytidine monophosphate; Cytidine triphosphate; Dihydroxyacetone phosphate; Glycerol 3-phosphate; Hydrogen Ion; Isotridecanoyl-CoA; LysoPA(i-13:0/0:0); NAD; NADH; PG(16:0/16:0); Phosphate; Pyrophosphate; Tetradecanoyl-CoA ; Water

Reactions among these elements:
1. Dihydroxyacetone phosphate + NADH => Glycerol 3-phosphate + NAD; enzyme: Glycerol-3-phosphate dehydrogenase [NAD(+)], cytoplasmic (Gpd1)
2. Isotridecanoyl-CoA + Glycerol 3-phosphate => Coenzyme A + LysoPA(i-13:0/0:0); enzyme: Glycerol-3-phosphate acyltransferase

References:
PMID 3027100, PMID 3755721, PMID 3015943, PMID 1721057, PMID 16682971, PMID 16141072